Lysine biosynthesis in Enterococcus durans
Subsystem of 53345.74 (emmamglass/PATHGENN), a genome-scale metabolic model of Enterococcus durans. It holds 11 reactions and 19 genes.
The model file names no subsystems; reactions are grouped by the subsystem or pathway that their identifiers have in BiGG, VMH, KEGG or MetaCyc, so a group may be only a fragment of its pathway.
The model names genes by KEGG entries, such as dor:Desor_4581. These are probably homologs, not this organism's own genes.

1. 2-Aminoadipic Aminotransferase (rxn17384_c), EC 2.6.1.39
   2-Oxoglutarate + L-2-Aminoadipate ⇌ 2-Oxoadipate + L-Glutamate  (cytosol)
   Genes: dor:Desor_4581 or cthd:CDO33_18285

2. Acetyl-L,L-diaminopimelate aminotransferase (rxn03086_c), EC 2.6.1.-
   N-acetyl-LL-2,6-diaminopimelate + 2-Oxoglutarate ⇌ L-Glutamate + L-2-Acetamido-6-oxopimelate  (cytosol)
   Genes: edu:LIU_12995

3. Acetyl-CoA:L-2,3,4,5-tetrahydrodipicolinate N2-acetyltransferase (rxn03030_c), EC 2.3.1.89
   tetrahydrodipicolinate + H2O + Acetyl-CoA ⇌ L-2-Acetamido-6-oxopimelate + CoA  (cytosol)
   Genes: edu:LIU_13015

4. N-Succinyl-LL-2,6-diaminoheptanedioate amidohydrolase (rxn01973_c), EC 3.5.1.18
   N-Succinyl-L-2,6-diaminopimelate + H2O ⇌ Succinate + LL-2,6-Diaminopimelate  (cytosol)
   Genes: lacy:A4V08_35160 or stc:str1127 or edu:LIU_06395 or edu:LIU_11200

5. DAPE (rxn27789_c), EC 5.1.1.7
   LL-2,6-Diaminopimelate ⇌ meso-2,6-Diaminopimelate  (cytosol)
   Genes: edu:LIU_13030

6. DAP-decarboxylase (rxn27788_c), EC 4.1.1.20
   meso-2,6-Diaminopimelate + H+ → L-Lysine + CO2  (cytosol)
   Genes: caer:CSV91_01285 or odi:ODI_R2449 or edu:LIU_13035

7. Udp-N-Acetylmuramoyl-L-Alanyl-D-Glutamate:(L)-Meso-2,6-Diaminoheptanedioate Gamma-Ligase (Adp-Forming) (rxn02011_c), EC 6.3.2.13
   ATP + meso-2,6-Diaminopimelate + UDP-N-acetylmuramoyl-L-alanyl-D-glutamate → UDP-N-acetylmuramoyl-L-alanyl-D-gamma-glutamyl-meso-2-6-diaminopimelate + ADP + Phosphate + H+  (cytosol)
   Genes: smur:BWP33_05770

8. UDP-N-acetylmuramoyl-L-alanyl-D-glutamyl-meso-2,6-diaminopimeloyl-D-alanyl-D-alanine synthetase (rxn13914_c), EC 6.3.2.10, 6.3.2.15
   Ala-Ala + UDP-N-acetylmuramoyl-L-alanyl-D-gamma-glutamyl-meso-2-6-diaminopimelate + ATP ⇌ UDP-N-acetylmuramoyl-L-alanyl-D-glutamyl-6-carboxy-L-lysyl-D-alanyl- D-alanine + ADP + Phosphate + H+  (cytosol)
   Genes: edu:LIU_00350 or slac:SKTS_14590 or halk:CUU95_12670 or ehr:EHR_14370

9. N6-Acetyl-LL-2,6-diaminoheptanedioate amidohydrolase (rxn01972_c), EC 3.5.1.47
   N-acetyl-LL-2,6-diaminopimelate + H2O ⇌ LL-2,6-Diaminopimelate + Acetate  (cytosol)
   Genes: roc:HF520_15070

10. (S)-2,3,4,5-tetrahydropyridine-2,6-dicarboxylate:NAD(P)+ oxidoreductase (rxn27816_c), EC 1.3.1.26
   NAD + tetrahydrodipicolinate ⇌ Dihydrodipicolinate + NADH + H+  (cytosol)
   Genes: edu:LIU_13020

11. (S)-2,3,4,5-tetrahydropyridine-2,6-dicarboxylate:NAD(P)+ oxidoreductase (rxn27815_c), EC 1.3.1.26
   NADP + tetrahydrodipicolinate ⇌ NADPH + H+ + Dihydrodipicolinate  (cytosol)
   Genes: edu:LIU_13020